Glycine, serine, alanine, and threonine metabolism in Ruminococcaceae nov ERR1022445
Subsystem of AGORA2 Ruminococcaceae nov ERR1022445, a genome-scale metabolic model of Ruminococcaceae nov ERR1022445, version 2.01. It holds 12 reactions and 18 genes.

1. aspartate kinase, irreversible
   L-aspartate + ATP → 4-Phospho-L-aspartate + ADP  (cytosol)
   Genes: ERR1022445.contigs.RAST.CDS.1509

2. aspartate-semialdehyde dehydrogenase, EC 1.2.1.11
   L-Aspartate 4-semialdehyde + Nicotinamide adenine dinucleotide phosphate + hydrogenphosphate ⇌ 4-Phospho-L-aspartate + proton + Nicotinamide adenine dinucleotide phosphate - reduced  (cytosol)
   Genes: ERR1022445.contigs.RAST.CDS.3992

3. homoserine dehydrogenase (NADH), EC 1.1.1.3
   L-homoserine + Nicotinamide adenine dinucleotide ⇌ L-Aspartate 4-semialdehyde + proton + Nicotinamide adenine dinucleotide - reduced  (cytosol)
   Genes: ERR1022445.contigs.RAST.CDS.1508

4. homoserine dehydrogenase (NADPH), EC 1.1.1.3
   L-homoserine + Nicotinamide adenine dinucleotide phosphate ⇌ L-Aspartate 4-semialdehyde + proton + Nicotinamide adenine dinucleotide phosphate - reduced  (cytosol)
   Genes: ERR1022445.contigs.RAST.CDS.1508

5. homoserine kinase, EC 2.7.1.39
   ATP + L-homoserine → ADP + proton + O-phosphonato-L-homoserine(2-)  (cytosol)
   Genes: ERR1022445.contigs.RAST.CDS.1991

6. Threonine Synthase, EC 4.2.3.1
   Water + O-phosphonato-L-homoserine(2-) → hydrogenphosphate + L-threonine  (cytosol)
   Genes: ERR1022445.contigs.RAST.CDS.4329

7. Threonine aldolase
   L-threonine → Acetaldehyde + Glycine  (cytosol)
   Genes: ERR1022445.contigs.RAST.CDS.1499

8. Glycine Hydroxymethyltransferase, Reversible, EC 2.1.2.1
   L-serine + 5,6,7,8-Tetrahydrofolate ⇌ Glycine + Water + 5,10-Methylenetetrahydrofolate  (cytosol)
   Genes: ERR1022445.contigs.RAST.CDS.1377

9. L-Threonine Deaminase, EC 4.3.1.19
   L-threonine → 2-Oxobutanoate + Ammonium  (cytosol)
   Genes: ERR1022445.contigs.RAST.CDS.2232

10. 3-Phospho-D-glycerateNAD+ 2-oxidoreductase, EC 1.1.1.95
   3-Phospho-D-glycerate + Nicotinamide adenine dinucleotide ⇌ 3-phosphonatooxypyruvate(3-) + proton + Nicotinamide adenine dinucleotide - reduced  (cytosol)
   Genes: ERR1022445.contigs.RAST.CDS.1354 or ERR1022445.contigs.RAST.CDS.2187 or ERR1022445.contigs.RAST.CDS.986 or ERR1022445.contigs.RAST.CDS.630 or ERR1022445.contigs.RAST.CDS.276 or ERR1022445.contigs.RAST.CDS.368 or ERR1022445.contigs.RAST.CDS.970 or ERR1022445.contigs.RAST.CDS.766 or ERR1022445.contigs.RAST.CDS.512

11. Phosphoserine Transaminase, EC 2.6.1.52
   3-phosphonatooxypyruvate(3-) + L-glutamate → 2-Oxoglutarate + O-Phospho-L-serine  (cytosol)
   Genes: ERR1022445.contigs.RAST.CDS.275

12. Phosphoserine Phosphatase (L-Serine), EC 3.1.3.3
   Water + O-Phospho-L-serine → hydrogenphosphate + L-serine  (cytosol)
   Genes: ERR1022445.contigs.RAST.CDS.1991

Genes: ERR1022445.contigs.RAST.CDS.3992, ERR1022445.contigs.RAST.CDS.1509, ERR1022445.contigs.RAST.CDS.1377, ERR1022445.contigs.RAST.CDS.1508, ERR1022445.contigs.RAST.CDS.1991, ERR1022445.contigs.RAST.CDS.1354, ERR1022445.contigs.RAST.CDS.2187, ERR1022445.contigs.RAST.CDS.986, ERR1022445.contigs.RAST.CDS.630, ERR1022445.contigs.RAST.CDS.276, ERR1022445.contigs.RAST.CDS.368, ERR1022445.contigs.RAST.CDS.970, ERR1022445.contigs.RAST.CDS.766, ERR1022445.contigs.RAST.CDS.512, ERR1022445.contigs.RAST.CDS.275, ERR1022445.contigs.RAST.CDS.1499, ERR1022445.contigs.RAST.CDS.2232, ERR1022445.contigs.RAST.CDS.4329